communityA_742726_3_modelXA_1165092_3_model (LuisSoares/MMinte): Reactions with no subsystem (part 6 of 13)
Organism: Barnesiella intestinihominis YIT 11860
2149 reactions and 1513 genes.

890. UDPgalactose D galactosyl 1 4 beta D glucosyl R beta 1 3 galactosyltransferase
   UDP galactose + D Galactosyl 1 4 beta D glucosyl R ⇌ UDP + D Galactosyl 1 3 beta D galactosyl 1 4 beta D glucosyl R  (cytosol_0)
   Genes: RefSeq.742726.3.ADLE01000016.CDS.63604.64734.rev or (fig|742726.3.peg.2533)

891. R04223
   H2O + H + 4 Oxalocrotonate ⇌ CO2 + 4 Hydroxy 2 oxovalerate  (cytosol_0)
   Genes: RefSeq_._742726_._3_._ADLE01000008_._CDS_._234677_._236353_._rev

892. Butyryl acyl carrier protein malonyl CoA C acyltransferasedecarboxylating oxoacyl and enoyl reducing
   NADH + 2 H + But 2 enoyl acyl carrier protein → NAD + Butyryl ACP  (cytosol_0)
   Genes: fig|742726.3.peg.464

893. Protein biosynthesis
   → Protein biosynthesis  (cytosol_0)
   Genes: (fig|742726.3.peg.691) and (fig|742726.3.peg.2570) and (fig|742726.3.peg.2569) and (fig|742726.3.peg.2574) and (fig|742726.3.peg.2584) and (fig|742726.3.peg.1448) and (RefSeq.742726.3.ADLE01000018.CDS.20468.21940.rev or (fig|742726.3.peg.2675)) and (fig|742726.3.peg.2572) and (fig|742726.3.peg.2582) and (fig|742726.3.peg.2583) and (fig|742726.3.peg.2267) and ((fig|742726.3.peg.2454) or RefSeq.742726.3.ADLE01000015.CDS.345669.347057.rev) and ((fig|742726.3.peg.76) or RefSeq.742726.3.ADLE01000001.CDS.95489.97429.rev) and (fig|742726.3.peg.2048) and (fig|742726.3.peg.493) and (fig|742726.3.peg.2317) and (fig|742726.3.peg.2589) and (fig|742726.3.peg.2578) and (RefSeq.742726.3.ADLE01000018.CDS.99851.102622.rev or (fig|742726.3.peg.2747)) and (fig|742726.3.peg.2548) and (fig|742726.3.peg.2067) and (fig|742726.3.peg.2560) and (RefSeq.742726.3.ADLE01000009.CDS.70436.71455.rev or (fig|742726.3.peg.1588)) and unknown gene and ((fig|742726.3.peg.2719) or RefSeq.742726.3.ADLE01000018.CDS.69039.70421.fwd) and ((fig|742726.3.peg.1589) or RefSeq.742726.3.ADLE01000009.CDS.71614.72963.fwd) and (fig|742726.3.peg.2567) and (RefSeq.742726.3.ADLE01000001.CDS.458466.459434.fwd or (fig|742726.3.peg.429)) and (RefSeq.742726.3.ADLE01000011.CDS.86290.88044.rev or (fig|742726.3.peg.1714)) and (fig|742726.3.peg.2550) and (fig|742726.3.peg.2581) and (fig|742726.3.peg.2172) and (fig|742726.3.peg.2549) and (fig|742726.3.peg.2059) and (fig|742726.3.peg.1364) and (fig|742726.3.peg.74) and (fig|742726.3.peg.73) and (fig|742726.3.peg.1013) and (fig|742726.3.peg.2942) and (fig|742726.3.peg.2561) and (fig|742726.3.peg.2585) and RefSeq.742726.3.ADLE01000001.CDS.334319.335800.rev and unknown gene and (fig|742726.3.peg.1449) and (fig|742726.3.peg.2577) and (fig|742726.3.peg.2576) and ((fig|742726.3.peg.10) or RefSeq.742726.3.ADLE01000001.CDS.14645.18082.rev) and (fig|742726.3.peg.2591) and (RefSeq.742726.3.ADLE01000018.CDS.279902.281944.fwd or (fig|742726.3.peg.2883)) and (fig|742726.3.peg.2580) and (fig|742726.3.peg.2575) and (fig|742726.3.peg.2571) and unknown gene and (fig|742726.3.peg.2568) and (RefSeq.742726.3.ADLE01000007.CDS.111362.112723.rev or (fig|742726.3.peg.950)) and ((fig|742726.3.peg.643) or RefSeq.742726.3.ADLE01000001.CDS.720567.723185.rev) and (RefSeq.742726.3.ADLE01000015.CDS.43365.44888.fwd or (fig|742726.3.peg.2189)) and unknown gene and ((fig|742726.3.peg.1121) or RefSeq.742726.3.ADLE01000008.CDS.96393.99017.rev) and (fig|742726.3.peg.2060) and (fig|742726.3.peg.2573) and (fig|742726.3.peg.658) and (fig|742726.3.peg.2586) and (fig|742726.3.peg.2579) and (fig|742726.3.peg.2637) and unknown gene and (fig|742726.3.peg.2559) and (fig|742726.3.peg.1447) and (fig|742726.3.peg.2058) and ((fig|742726.3.peg.2677) or RefSeq.742726.3.ADLE01000018.CDS.22705.24498.rev) and (fig|742726.3.peg.2587) and (fig|742726.3.peg.2309) and (fig|742726.3.peg.2563) and (fig|742726.3.peg.1365) and (fig|742726.3.peg.1157) and (fig|742726.3.peg.2557) and (fig|742726.3.peg.2316)

894. cis 2 Methyl 5 isopropylhexa 2 5 dienal dehydrogenase
   H2O + NAD + cis 2 Methyl 5 isopropylhexa 2 5 dienal ⇌ NADH + 2 H + cis 2 Methyl 5 isopropylhexa 2 5 dienoic acid  (cytosol_0)
   Genes: (fig|742726.3.peg.2615) or RefSeq.742726.3.ADLE01000017.CDS.53283.54287.rev

895. ATP N acetyl L glutamate 5 phosphotransferase
   ATP + N Acetyl L glutamate ⇌ ADP + n acetylglutamyl phosphate  (cytosol_0)
   Genes: ((fig|742726.3.peg.2598) or RefSeq.742726.3.ADLE01000017.CDS.31669.32442.rev) or ((fig|742726.3.peg.2598) or RefSeq.742726.3.ADLE01000017.CDS.31669.32442.rev)

896. N acetyl L glutamate 5 semialdehyde NADP 5 oxidoreductase phosphrylating
   NADPH + H + n acetylglutamyl phosphate → NADP + Phosphate + 2 Acetamido 5 oxopentanoate  (cytosol_0)
   Genes: (fig|742726.3.peg.2363) or RefSeq.742726.3.ADLE01000015.CDS.226406.227374.fwd

897. Acetoin racemase
   ACTN ⇌ S Acetoin  (cytosol_0)
   Genes: (fig|742726.3.peg.359) or RefSeq.742726.3.ADLE01000001.CDS.368562.369212.rev

898. Imidazole acetaldehyde NAD oxidoreductase
   H2O + NAD + Imidazole acetaldehyde → NADH + 2 H + 4 Imidazoleacetate  (cytosol_0)
   Genes: fig|742726.3.peg.1879

899. beta alanyl CoA ammonia lyase acryloyl CoA forming
   beta Alanyl CoA ⇌ NH3 + Acrylyl CoA  (cytosol_0)
   Genes: RefSeq.742726.3.ADLE01000014.CDS.202392.203732.fwd or (fig|742726.3.peg.2087)

900. 3 Isopropylmalate NAD oxidoreductase
   NAD + 3 Isopropylmalate ⇌ NADH + H + 2 isopropyl 3 oxosuccinate  (cytosol_0)
   Genes: (RefSeq.742726.3.ADLE01000011.CDS.123407.124480.fwd or (fig|742726.3.peg.1743)) or (RefSeq.742726.3.ADLE01000011.CDS.123407.124480.fwd or (fig|742726.3.peg.1743))

901. R01652
   H + 2 isopropyl 3 oxosuccinate → CO2 + 4MOP  (cytosol_0)
   Genes: RefSeq.742726.3.ADLE01000011.CDS.123407.124480.fwd or (fig|742726.3.peg.1743)

902. isohexadecanoyl Diacylglycerol kinase
   ATP + 1 2 Diisohexadecanoyl sn glycerol ⇌ ADP + 1 2 diisohexadecanoyl sn glycerol 3 phosphate  (cytosol_0)
   Genes: fig|742726.3.peg.2258

903. Lysophospholipase L2 2 acylglycerophosphoglycerol n C14 1
   H2O + 2 Acyl sn glycero 3 phosphoglycerol tetradec 7 enoyl → H + Glycerophosphoglycerol + tetradecenoate  (cytosol_0)
   Genes: fig|742726.3.peg.1457

904. ATP R mevalonate 5 phosphotransferase
   ATP + Mevalonic acid ⇌ ADP + H + 5 phosphomevalonate  (cytosol_0)
   Genes: fig|742726.3.peg.2860

905. R07765
   NADH + H + 2E Octadecenoyl acp ⇌ NAD + Stearoyl acyl carrier protein  (cytosol_0)
   Genes: fig|742726.3.peg.464

906. myo inositol hexakisphosphate 4 phosphohydrolase
   H2O + Phytate ⇌ Phosphate + H + Inositol 1 2 3 5 6 pentakisphosphate  (cytosol_0)
   Genes: (fig|742726.3.peg.1552) or (fig|742726.3.peg.392)

907. UDPglucosamine 4 epimerase
   UDP glucosamine ⇌ UDP galactosamine  (cytosol_0)
   Genes: (fig|742726.3.peg.2491) or RefSeq.742726.3.ADLE01000016.CDS.9250.10284.fwd

908. 3 cyano L alanine carboxy lyase 3 aminopropiononitrile forming
   H + L 3 Cyanoalanine ⇌ CO2 + 3 Aminopropiononitrile  (cytosol_0)
   Genes: RefSeq_._742726_._3_._ADLE01000008_._CDS_._234677_._236353_._rev

909. 2 3 Dihydroxy 3 methylpentanoate hydro lyase
   2 3 Dihydroxy 3 methylvalerate → H2O + 3MOP  (cytosol_0)
   Genes: (fig|742726.3.peg.1068) or RefSeq.742726.3.ADLE01000008.CDS.35266.37092.rev

910. 1D myo Inositol 4 phosphate phosphohydrolase
   H2O + Inositol 4 phosphate → Phosphate + L Inositol  (cytosol_0)
   Genes: fig|742726.3.peg.2050

911. 2R 3S 3 methylmalate NAD oxidoreductase
   NADH + CO2 + 2 Oxobutyrate ⇌ NAD + D erythro 3 Methylmalate  (cytosol_0)
   Genes: RefSeq.742726.3.ADLE01000011.CDS.123407.124480.fwd or (fig|742726.3.peg.1743)

912. ADP ribose ribophosphohydrolase
   H2O + ADPribose → AMP + 2 H + ribose 5 phosphate  (cytosol_0)
   Genes: fig|742726.3.peg.2123

913. Octanoyl acyl carrier protein malonyl CoA C acyltransferasedecarboxylating oxoacyl and enoyl reducing
   NADH + H + 2E Octenoyl acp → NAD + Octanoyl ACP  (cytosol_0)
   Genes: fig|742726.3.peg.464

914. Ureidoglycine aminohydrolase
   H2O + Ureidoglycine ⇌ NH3 + Ureidoglycolate  (cytosol_0)
   Genes: fig|742726.3.peg.1854

915. R04917
   H2O + NADP + 5 2 Formylethyl 4 6 dihydroxypicolinate ⇌ NADPH + 2 H + 5 2 Carboxyethyl 4 6 dihydroxypicolinate  (cytosol_0)
   Genes: (fig|742726.3.peg.2615) or RefSeq.742726.3.ADLE01000017.CDS.53283.54287.rev

916. R04916
   H2O + NAD + 5 2 Formylethyl 4 6 dihydroxypicolinate ⇌ NADH + 2 H + 5 2 Carboxyethyl 4 6 dihydroxypicolinate  (cytosol_0)
   Genes: (fig|742726.3.peg.2615) or RefSeq.742726.3.ADLE01000017.CDS.53283.54287.rev

917. O Acylcarnitine acylhydrolase
   H2O + O Acylcarnitine ⇌ Carboxylic acid + H + Carnitine  (cytosol_0)
   Genes: RefSeq_._742726_._3_._ADLE01000001_._CDS_._655447_._656181_._fwd

918. R06134
   H2O + Amide ⇌ NH3 + Carboxylic acid  (cytosol_0)
   Genes: (fig|742726.3.peg.2601) or ((fig|742726.3.peg.1710) or (fig|742726.3.peg.561)) or (fig|742726.3.peg.1240) or (fig|742726.3.peg.1855)

919. Methylmalonyl CoA epimerase
   L methylmalonyl CoA ⇌ D methylmalonyl CoA  (cytosol_0)
   Genes: RefSeq.742726.3.ADLE01000001.CDS.447737.448150.rev or (fig|742726.3.peg.418)

920. S methylmalonyl CoA carboxy lyase propanoyl CoA forming
   H + D methylmalonyl CoA → CO2 + Propionyl CoA  (cytosol_0)
   Genes: (fig|742726.3.peg.414) or (fig|742726.3.peg.417)

921. O phospho L serine phosphohydrolase
   H2O + phosphoserine → Phosphate + L Serine  (cytosol_0)
   Genes: (fig|742726.3.peg.1552) or (fig|742726.3.peg.392)

922. R08087
   H2O + NAD + R Citronellal ⇌ NADH + 2 H + Citronellate  (cytosol_0)
   Genes: (fig|742726.3.peg.2615) or RefSeq.742726.3.ADLE01000017.CDS.53283.54287.rev

923. R08096
   H2O + NAD + S Citronellal ⇌ NADH + 2 H + Citronellate  (cytosol_0)
   Genes: (fig|742726.3.peg.2615) or RefSeq.742726.3.ADLE01000017.CDS.53283.54287.rev

924. GDP L fucose NADP 4 oxidoreductase 3 5 epimerizing
   NADP + GDP L fucose ⇌ NADPH + H + GDP 4 dehydro D rhamnose  (cytosol_0)
   Genes: fig|742726.3.peg.1761

925. 2 Acetolactate methylmutase
   ALCTT ⇌ 2 Oxo 3 hydroxyisovalerate  (cytosol_0)
   Genes: RefSeq.742726.3.ADLE01000008.CDS.31131.32177.rev or (fig|742726.3.peg.1064)

926. 2 3 Dihydroxy 3 methylbutanoate NADP oxidoreductase isomerizing
   NADP + 2 3 Dihydroxy isovalerate ⇌ NADPH + H + 2 Oxo 3 hydroxyisovalerate  (cytosol_0)
   Genes: (RefSeq.742726.3.ADLE01000008.CDS.31131.32177.rev or (fig|742726.3.peg.1064)) or (RefSeq.742726.3.ADLE01000008.CDS.31131.32177.rev or (fig|742726.3.peg.1064))

927. ATP L xylulose 1 phosphotransferase
   ATP + L Lyxulose ⇌ ADP + H + L Xylulose 1 phosphate  (cytosol_0)
   Genes: RefSeq.742726.3.ADLE01000007.CDS.185863.187344.rev or (fig|742726.3.peg.991)

928. R06063
   H2O + 5 Hydroxyisourate → CO2 + H + R Allantoin  (cytosol_0)
   Genes: unknown gene

929. 2 Hydroxy 3 carboxy 6 oxo 7 methylocta 2 4 dienoate carboxy lyase
   H + 2 Hydroxy 3 carboxy 6 oxo 7 methylocta 2 4 dienoate ⇌ CO2 + 2 Hydroxy 6 oxo 7 methylocta 2 4 dienoate  (cytosol_0)
   Genes: RefSeq_._742726_._3_._ADLE01000008_._CDS_._234677_._236353_._rev

930. ATP viomycin O phosphotransferase
   ATP + Viomycin ⇌ ADP + H + O Phosphoviomycin  (cytosol_0)
   Genes: fig|742726.3.peg.2258

931. Penicillin hydrolase
   H2O + Penam ⇌ H + Penicilloic acid  (cytosol_0)
   Genes: fig|742726.3.peg.1136

932. Acetoacetate CoA ligase AMP forming
   ATP + CoA + Acetoacetate → PPi + AMP + H + Acetoacetyl CoA  (cytosol_0)
   Genes: ((fig|742726.3.peg.1577) or (fig|742726.3.peg.2412) or (fig|742726.3.peg.2600)) and unknown gene

933. Cyclohexylamine oxygen oxidoreductase deaminating
   H2O + O2 + Cyclohexanamine ⇌ NH3 + H2O2 + Cyclohexanone  (cytosol_0)
   Genes: RefSeq.742726.3.ADLE01000018.CDS.80262.81848.fwd or (fig|742726.3.peg.2729)

934. Oleoyl CoA hydrolase
   H2O + Oleoyl CoA ⇌ CoA + 2 H + Oleate  (cytosol_0)
   Genes: fig|742726.3.peg.2862

935. anteisopentadecanoyl Diacylglycerol kinase
   ATP + 1 2 Dianteisopentadecanoyl sn glycerol ⇌ ADP + 1 2 dianteisopentadecanoyl sn glycerol 3 phosphate  (cytosol_0)
   Genes: fig|742726.3.peg.2258

936. R08183
   H2O + Arachidonyl CoA ⇌ CoA + 2 H + Arachidonate  (cytosol_0)
   Genes: fig|742726.3.peg.2862

937. Icosanoyl CoA hydrolase
   H2O + Icosanoyl CoA ⇌ CoA + 2 H + Arachidic acid  (cytosol_0)
   Genes: fig|742726.3.peg.2862

938. ATP GTP 3 diphosphotransferase
   ATP + GTP ⇌ AMP + 2 H + Guanosine 5 triphosphate 3 diphosphate  (cytosol_0)
   Genes: (fig|742726.3.peg.1460) or (fig|742726.3.peg.821)

939. O phospho L homoserine phosphate lyase adding waterL threonine forming
   H2O + O Phospho L homoserine → Phosphate + L Threonine  (cytosol_0)
   Genes: RefSeq.742726.3.ADLE01000007.CDS.5493.6800.rev or (fig|742726.3.peg.875)

940. R06925
   H + 2 Hydroxyisophthalic acid ⇌ CO2 + SALC  (cytosol_0)
   Genes: RefSeq_._742726_._3_._ADLE01000008_._CDS_._234677_._236353_._rev

941. salicylaldehyde NAD oxidoreductase
   H2O + NAD + Salicylaldehyde ⇌ NADH + 2 H + SALC  (cytosol_0)
   Genes: (fig|742726.3.peg.2615) or RefSeq.742726.3.ADLE01000017.CDS.53283.54287.rev

942. R08180
   H2O + 4Z 7Z 10Z 13Z 16Z 19Z Docosahexaenoyl CoA ⇌ CoA + 2 H + Docosahexaenoic acid  (cytosol_0)
   Genes: fig|742726.3.peg.2862

943. L ribulose 5 phosphate 3 epimerase
   L ribulose 5 phosphate ⇌ L Xylulose 5 phosphate  (cytosol_0)
   Genes: (fig|742726.3.peg.1724) or (fig|742726.3.peg.2373)

944. dihydronicotinamide adenine dinucleotide coenzyme Q reductase
   NADH + H + Ubiquinone 8 → NAD + Ubiquinol 8  (cytosol_0)
   Genes: fig|742726.3.peg.79

945. O Phospho 4 hydroxy L threonine phospho lyase adding water
   H2O + 4 Phosphonooxy threonine → Phosphate + 4 Hydroxy L threonine  (cytosol_0)
   Genes: RefSeq.742726.3.ADLE01000007.CDS.5493.6800.rev or (fig|742726.3.peg.875)

946. R05087
   H + 4 Hydroxy L threonine ⇌ CO2 + 3 Aminopropane 1 2 diol  (cytosol_0)
   Genes: RefSeq_._742726_._3_._ADLE01000008_._CDS_._234677_._236353_._rev

947. Thiamin hydrolase
   H2O + Thiamin → H + Toxopyrimidine + 4 Methyl 5 2 hydroxyethyl thiazole  (cytosol_0)
   Genes: (fig|742726.3.peg.2705) or RefSeq.742726.3.ADLE01000018.CDS.52519.53328.fwd or (fig|742726.3.peg.2704) or RefSeq.742726.3.ADLE01000018.CDS.50357.52339.rev

948. Lysophospholipase L2 2 acylglycerophosphoethanolamine n C14 1
   H2O + 2 Acyl sn glycero 3 phosphoethanolamine tetradec 7 enoyl → H + Glycerophosphoethanolamine + tetradecenoate  (cytosol_0)
   Genes: fig|742726.3.peg.1457

949. R02750
   ADP + H + deoxyribose 5 phosphate ⇌ ATP + Thyminose  (cytosol_0)
   Genes: fig|742726.3.peg.2791

950. 4 5 Dihydro 4 oxo 5 imidazolepropanoate hydro lyase
   H + 4 Imidazolone 5 propanoate ⇌ H2O + Urocanate  (cytosol_0)
   Genes: RefSeq_._742726_._3_._ADLE01000001_._CDS_._675867_._676760_._rev

951. ATP protein L histidine Npi phosphotransferase
   ATP + Protein histidine ⇌ ADP + H + Protein N pros phosphohistidine  (cytosol_0)
   Genes: RefSeq.742726.3.ADLE01000015.CDS.72343.73551.fwd or (fig|742726.3.peg.2221)

952. phenylacrylic acid decarboxylase
   H + 4 Coumarate ⇌ CO2 + 4 Vinylphenol  (cytosol_0)
   Genes: RefSeq_._742726_._3_._ADLE01000008_._CDS_._234677_._236353_._rev

953. violaxanthin neoxanthin isomerase epoxide opening
   Violaxanthin ⇌ Neoxanthin  (cytosol_0)
   Genes: fig|742726.3.peg.1592

954. Z phenylacetaldehyde oxime hydro lyase
   Z Phenylacetaldehyde oxime ⇌ H2O + Benzyl cyanide  (cytosol_0)
   Genes: RefSeq.742726.3.ADLE01000001.CDS.706900.709368.fwd or (fig|742726.3.peg.630)

955. FACOAL140ISO
   ATP + CoA + fa1 → PPi + AMP + fa1coa  (cytosol_0)
   Genes: (fig|742726.3.peg.1577) or (fig|742726.3.peg.2412) or (fig|742726.3.peg.2600)

956. ATP 1D myo inositol 1 4 5 trisphosphate 3 phosphotransferase
   ATP + Ins1 4 5P3 ⇌ ADP + Inositol 1 3 4 5 tetrakisphosphate  (cytosol_0)
   Genes: RefSeq.742726.3.ADLE01000001.CDS.126242.127342.fwd or (fig|742726.3.peg.99)

957. S Malate NADP oxidoreductaseoxaloacetate decarboxylating
   NADP + L Malate → NADPH + CO2 + Pyruvate  (cytosol_0)
   Genes: (fig|742726.3.peg.1402) or (fig|742726.3.peg.1403)

958. R04318
   H + Benzylpenicilloic acid ⇌ H2O + Penicillin G  (cytosol_0)
   Genes: fig|742726.3.peg.1136

959. R04172
   H + 3 Hydroxy L kynurenine ⇌ CO2 + 3 Hydroxykynurenamine  (cytosol_0)
   Genes: RefSeq_._742726_._3_._ADLE01000008_._CDS_._234677_._236353_._rev

960. 2 Phosphoglycolate phosphohydrolase
   H2O + 2 Phosphoglycolate → Phosphate + Glycolate  (cytosol_0)
   Genes: fig|742726.3.peg.1906

961. chitobiose N acetylglucosaminohydrolase
   H2O + Chitobiose → 2 N Acetyl D glucosamine  (cytosol_0)
   Genes: (fig|742726.3.peg.2835) or (fig|742726.3.peg.2280) or (fig|742726.3.peg.513) or (fig|742726.3.peg.101) or (fig|742726.3.peg.379) or (fig|742726.3.peg.2312) or (fig|742726.3.peg.2904) or (fig|742726.3.peg.2614) or (fig|742726.3.peg.2964) or (fig|742726.3.peg.380) or (fig|742726.3.peg.2975) or (fig|742726.3.peg.308)

962. Acyl CoA retinol O acyltransferase
   Retinol + Acyl CoA ⇌ CoA + H + Retinyl ester  (cytosol_0)
   Genes: (fig|742726.3.peg.2220) or RefSeq.742726.3.ADLE01000015.CDS.71319.72326.fwd

963. 2 3 Cyclic AMP 3 nucleotidohydrolase
   H2O + 2 3 Cyclic AMP → H + 3 AMP  (cytosol_0)
   Genes: RefSeq_._742726_._3_._ADLE01000015_._CDS_._363657_._365198_._rev

964. 4 methyl trans pent 2 enoyl ACP NAD oxidoreductase A specific
   NADH + H + 4 methyl trans pent 2 enoyl ACP → NAD + 4 methyl pentanoyl ACP  (cytosol_0)
   Genes: fig|742726.3.peg.464

965. R07678
   Phosphate + H + GDP L galactose ⇌ GDP + L Galactose 1 phosphate  (cytosol_0)
   Genes: fig|742726.3.peg.2502

966. 2 mercaptoethanesulfonate acetoacetate NADP oxidoreductase decarboxylating
   NADP + Acetoacetate + CoM ⇌ NADPH + CO2 + 2 Oxopropyl CoM  (cytosol_0)
   Genes: RefSeq_._742726_._3_._ADLE01000008_._CDS_._385878_._386825_._rev

967. 12 methyl trans tridec 2 enoyl ACP NAD oxidoreductase A specific
   NADH + H + 12 methyl trans tridec 2 enoyl ACP → NAD + 12 methyl tridecanoyl ACP  (cytosol_0)
   Genes: fig|742726.3.peg.464

968. 5 6 Dihydrouracil amidohydrolase
   H2O + Hydrouracil → H + 3 Ureidopropanoate  (cytosol_0)
   Genes: fig|742726.3.peg.1136

969. Protein L serine epimerase
   Protein serine ⇌ Protein D serine  (cytosol_0)
   Genes: (fig|742726.3.peg.2072) or RefSeq.742726.3.ADLE01000014.CDS.189777.190622.rev

970. 2 3 Cyclic GMP 3 nucleotidohydrolase
   H2O + 2 3 Cyclic GMP → H + Gp  (cytosol_0)
   Genes: RefSeq_._742726_._3_._ADLE01000015_._CDS_._363657_._365198_._rev

971. 4 Carboxymuconolactone carboxy lyase
   H + 4 Carboxymuconolactone → CO2 + 3 oxoadipate enol lactone  (cytosol_0)
   Genes: (fig|742726.3.peg.2115) or (fig|742726.3.peg.2640)

972. 4 Aminobutyraldehyde NAD oxidoreductase
   H2O + NADP + 4 Aminobutanal → NADPH + 2 H + GABA  (cytosol_0)
   Genes: fig|742726.3.peg.1879

973. FACOAL170ISO
   ATP + CoA + fa11 → PPi + AMP + fa11coa  (cytosol_0)
   Genes: (fig|742726.3.peg.1577) or (fig|742726.3.peg.2412) or (fig|742726.3.peg.2600)

974. Lysophospholipase L1 2 acylglycerophosphoethanolamine n C18 0 periplasm
   H2O + H + L 2 Lysophosphatidylethanolamine → Glycerophosphoethanolamine + ocdca  (cytosol_0)
   Genes: fig|742726.3.peg.1457

975. Hexadecanoyl acyl carrier protein malonyl CoA C acyltransferasedecarboxylating oxoacyl and enoyl reducing
   NADH + H + 2E Hexadecenoyl acp → NAD + hexadecanoyl acp  (cytosol_0)
   Genes: fig|742726.3.peg.464

976. 4 aminobutanal NAD 1 oxidoreductase
   H2O + NAD + 4 Aminobutanal → NADH + 2 H + GABA  (cytosol_0)
   Genes: (fig|742726.3.peg.1879) or ((fig|742726.3.peg.2615) or RefSeq.742726.3.ADLE01000017.CDS.53283.54287.rev)

977. Tetradecanoyl acyl carrier protein malonyl CoA C acyltransferasedecarboxylating oxoacyl and enoyl reducing
   NADH + 2 H + 2E Tetradecenoyl acp → NAD + Myristoyl ACP  (cytosol_0)
   Genes: fig|742726.3.peg.464

978. S Methyl 3 phospho 1 thio D glycerate phosphohydrolase
   H2O + S Methyl 3 phospho 1 thio D glycerate ⇌ Phosphate + H + S Methyl 1 thio D glycerate  (cytosol_0)
   Genes: fig|742726.3.peg.1906

979. 2 Deoxyadenosine 5 monophosphate phosphohydrolase
   H2O + dAMP → Phosphate + Deoxyadenosine  (cytosol_0)
   Genes: (fig|742726.3.peg.2310) or (fig|742726.3.peg.2311)

980. ATP NAD 2 phosphotransferase
   ATP + NAD ⇌ NADP + ADP + H  (cytosol_0)
   Genes: fig|742726.3.peg.2429

981. R07417
   H2O + NAD + gamma glutamyl gamma butyraldehyde → NADH + 2 H + gamma Glutamyl GABA  (cytosol_0)
   Genes: (fig|742726.3.peg.2615) or RefSeq.742726.3.ADLE01000017.CDS.53283.54287.rev

982. FACOAL150ISO
   ATP + CoA + fa3 → PPi + AMP + fa3coa  (cytosol_0)
   Genes: (fig|742726.3.peg.1577) or (fig|742726.3.peg.2412) or (fig|742726.3.peg.2600)

983. RXN 5183c
   NADPH + H + N2 Acetyl L aminoadipyl delta phosphate → NADP + Phosphate + N2 Acetyl L aminoadipate semialdehyde  (cytosol_0)
   Genes: (fig|742726.3.peg.2615) or RefSeq.742726.3.ADLE01000017.CDS.53283.54287.rev

984. R03634
   H2O + Stachyose → Galactose + Melitose  (cytosol_0)
   Genes: (fig|742726.3.peg.2381) or (fig|742726.3.peg.2374) or (fig|742726.3.peg.937)

985. Raffinose galactohydrolase
   H2O + Melitose → Sucrose + Galactose  (cytosol_0)
   Genes: (fig|742726.3.peg.2381) or (fig|742726.3.peg.2374) or (fig|742726.3.peg.937)

986. sucrose glucohydrolase
   H2O + Sucrose → D Glucose + D Fructose  (cytosol_0)
   Genes: (fig|742726.3.peg.315) or (fig|742726.3.peg.53)

987. 2 formylbenzoate NAD oxidoreductase
   H2O + NAD + o Formylbenzoic acid ⇌ NADH + 2 H + Phthalate  (cytosol_0)
   Genes: (fig|742726.3.peg.2615) or RefSeq.742726.3.ADLE01000017.CDS.53283.54287.rev

988. dTDP 6 deoxy L mannose NADP 4 oxidoreductase
   NADP + dTDP rhamnose ⇌ NADPH + H + dTDP 4 oxo L rhamnose  (cytosol_0)
   Genes: ((fig|742726.3.peg.397) or RefSeq.742726.3.ADLE01000001.CDS.425408.426277.fwd) or ((fig|742726.3.peg.397) or RefSeq.742726.3.ADLE01000001.CDS.425408.426277.fwd)

989. dTDP 4 dehydro 6 deoxy D glucose 3 5 epimerase
   dTDP 4 oxo 6 deoxy D glucose ⇌ dTDP 4 oxo L rhamnose  (cytosol_0)
   Genes: RefSeq.742726.3.ADLE01000017.CDS.25513.26133.rev or (fig|742726.3.peg.2592)

990. Dihydrolipoamide NAD oxidoreductase
   NAD + Dihydrolipoamide ⇌ NADH + H + Lipoamide  (cytosol_0)
   Genes: fig|742726.3.peg.1533

991. R06935
   H2O + NAD + 4 Hydroxymethylsalicylaldehyde ⇌ NADH + 2 H + 4 Hydroxymethylsalicylate  (cytosol_0)
   Genes: (fig|742726.3.peg.2615) or RefSeq.742726.3.ADLE01000017.CDS.53283.54287.rev

992. Lysophospholipase L2 2 acylglycerophosphotidate n C14 1
   H2O + 2 tetradec 7 enoyl sn glycerol 3 phosphate → 2 H + Glycerol 3 phosphate + tetradecenoate  (cytosol_0)
   Genes: fig|742726.3.peg.1457

993. biuret amidohydrolase
   H2O + Biuret ⇌ NH3 + Allophanate  (cytosol_0)
   Genes: RefSeq.742726.3.ADLE01000001.CDS.685274.685840.rev or (fig|742726.3.peg.609)

994. Precorrin 8X 11 12 methylmutase
   3 H + Precorrin 8 ⇌ Hydrogenobyrinate  (cytosol_0)
   Genes: fig|742726.3.peg.402

995. 5 Aminopentanoate lipoate oxidoreductase cyclizing
   5 Aminopentanoate + Lipoate ⇌ D Proline + Dihydrolipoate  (cytosol_0)
   Genes: RefSeq_._742726_._3_._ADLE01000008_._CDS_._80205_._81101_._fwd

996. diacylglycerol kinase n C12 0
   ATP + 1 2 Diacyl sn glycerol didodecanoyl ⇌ ADP + 1 2 didodecanoyl sn glycerol 3 phosphate  (cytosol_0)
   Genes: fig|742726.3.peg.2258

997. Aminoacyl tRNA aminoacylhydrolase
   H2O + N Substituted aminoacyl tRNA ⇌ H + tRNA + N Substituted amino acid  (cytosol_0)
   Genes: fig|742726.3.peg.2662

998. R08182
   H2O + 8 11 14 Icosatrienoyl CoA ⇌ CoA + 2 H + 8 11 14 Icosatrienoate  (cytosol_0)
   Genes: fig|742726.3.peg.2862

999. L Rhamnose ketol isomerase
   L Rhamnose ⇌ L Rhamnulose  (cytosol_0)
   Genes: ((fig|742726.3.peg.990) or RefSeq.742726.3.ADLE01000007.CDS.184586.185845.rev) or ((fig|742726.3.peg.990) or RefSeq.742726.3.ADLE01000007.CDS.184586.185845.rev)

1000. ATP L rhamnulose 1 phosphotransferase
   ATP + L Rhamnulose ⇌ ADP + H + L Rhamnulose 1 phosphate  (cytosol_0)
   Genes: RefSeq.742726.3.ADLE01000007.CDS.185863.187344.rev or (fig|742726.3.peg.991)

1001. 2S 3R 3 Hydroxybutane 1 2 3 tricarboxylate hydro lyase
   Methylisocitrate ⇌ H2O + cis 2 Methylaconitate  (cytosol_0)
   Genes: fig|742726.3.peg.914

1002. 5 deoxy 5 fluorocytidine aminohydrolase
   H2O + H + 5 Deoxy 5 fluorocytidine ⇌ NH3 + Doxifluridine  (cytosol_0)
   Genes: fig|742726.3.peg.1351

1003. 5 hydroxyisourate amidohydrolase
   H2O + 5 Hydroxyisourate → H + 5 Hydroxy 2 oxo 4 ureido 2 5 dihydro 1H imidazole 5 carboxylate  (cytosol_0)
   Genes: fig|742726.3.peg.2407

1004. R06605
   5 Hydroxy 2 oxo 4 ureido 2 5 dihydro 1H imidazole 5 carboxylate → CO2 + R Allantoin  (cytosol_0)
   Genes: unknown gene

1005. 2 oxo 4 hydroxy 4 carboxy 5 ureidoimidazoline decarboxylase
   5 Hydroxy 2 oxo 4 ureido 2 5 dihydro 1H imidazole 5 carboxylate → CO2 + Allantoin  (cytosol_0)
   Genes: RefSeq_._742726_._3_._ADLE01000008_._CDS_._234677_._236353_._rev

1006. 8 methyl trans non 2 enoyl ACP NAD oxidoreductase A specific
   NADH + H + 8 methyl trans non 2 enoyl ACP → NAD + 8 methyl nonanoyl ACP  (cytosol_0)
   Genes: fig|742726.3.peg.464

1007. 2 Dehydro 3 deoxy L arabinonate hydro lyase
   2 Dehydro 3 deoxy L pentonate → H2O + 2 5 Dioxopentanoate  (cytosol_0)
   Genes: (fig|742726.3.peg.1762) or RefSeq.742726.3.ADLE01000011.CDS.141813.142901.rev

1008. 1 Pyrroline 4 hydroxy 2 carboxylate aminohydrolase decyclizing
   NH3 + 2 5 Dioxopentanoate → H2O + H + 1 Pyrroline 4 hydroxy 2 carboxylate  (cytosol_0)
   Genes: fig|742726.3.peg.2081

1009. Succinyl CoA L homoserine O succinyltransferase
   Succinyl CoA + L Homoserine → CoA + O Succinyl L homoserine  (cytosol_0)
   Genes: RefSeq.742726.3.ADLE01000001.CDS.665409.666326.fwd or (fig|742726.3.peg.593)

1010. 1 4 alpha glucan branching enzyme
   Phosphate + Glycogen ⇌ Glucose 1 phosphate + glycogenn 1  (cytosol_0)
   Genes: fig|742726.3.peg.1523

1011. dTTP alpha D glucose 1 phosphate thymidylyltransferase
   Glucose 1 phosphate + TTP ⇌ PPi + dTDPglucose  (cytosol_0)
   Genes: (fig|742726.3.peg.1079) or (fig|742726.3.peg.2595) or RefSeq.742726.3.ADLE01000008.CDS.51589.52467.fwd

1012. dTDPglucose 4 6 hydro lyase
   dTDPglucose → H2O + dTDP 4 oxo 6 deoxy D glucose  (cytosol_0)
   Genes: (fig|742726.3.peg.1078) or RefSeq.742726.3.ADLE01000008.CDS.50364.51566.fwd

1013. GTP alpha D glucose 1 phosphate guanylyltransferase
   GTP + Glucose 1 phosphate ⇌ PPi + GDP glucose  (cytosol_0)
   Genes: (fig|742726.3.peg.711) or RefSeq.742726.3.ADLE01000001.CDS.795227.795967.fwd

1014. violaxanthin neoxanthin isomerase epoxide opening
   9 cis Neoxanthin ⇌ 9 cis Violaxanthin  (cytosol_0)
   Genes: fig|742726.3.peg.1592

1015. ATP D galacturonate 1 phosphotransferase
   ATP + D Galacturonate ⇌ ADP + H + D Galacturonate 1 phosphate  (cytosol_0)
   Genes: RefSeq.742726.3.ADLE01000015.CDS.13114.13725.fwd or (fig|742726.3.peg.2798)

1016. R06064
   H2O + 5 Hydroxyisourate → CO2 + H + Allantoin  (cytosol_0)
   Genes: unknown gene

1017. Hexanoyl acyl carrier protein malonyl CoA C acyltransferasedecarboxylating oxoacyl and enoyl reducing
   NADH + H + 2E Hexenoyl acp → NAD + Hexanoyl ACP  (cytosol_0)
   Genes: fig|742726.3.peg.464

1018. 4 Nitrophenyl phosphate phosphohydrolase
   H2O + 4 Nitrophenyl phosphate → Phosphate + PNP  (cytosol_0)
   Genes: (fig|742726.3.peg.1812) or (fig|742726.3.peg.2410) or (fig|742726.3.peg.2525)

1019. S dihydroorotate quinone oxidoreductase
   S Dihydroorotate + Ubiquinone 8 → Orotate + Ubiquinol 8  (cytosol_0)
   Genes: RefSeq_._742726_._3_._ADLE01000011_._CDS_._34551_._35465_._rev

1020. Monoamide of a dicarboxylic acid amidohydrolase
   H2O + Monoamide of a dicarboxylic acid ⇌ NH3 + Dicarboxylate  (cytosol_0)
   Genes: fig|742726.3.peg.1240

1021. 5 6 Dihydrothymine amidohydrolase
   H2O + Dihydrothymine → H + 3 Ureidoisobutyrate  (cytosol_0)
   Genes: fig|742726.3.peg.1136

1022. GTP 8 9 hydrolase
   H2O + GTP → Formamidopyrimidine nucleoside triphosphate  (cytosol_0)
   Genes: fig|742726.3.peg.67

1023. protein dithiol NADP oxidoreductase
   NADP + Protein dithiol ⇌ NADPH + H + Protein disulfide  (cytosol_0)
   Genes: fig|742726.3.peg.1598

1024. D mannose 6 phosphate 1 6 phosphomutase
   D mannose 6 phosphate ⇌ D Mannose1 phosphate  (cytosol_0)
   Genes: fig|742726.3.peg.1602

1025. GTP alpha D mannose 1 phosphate guanylyltransferase
   GTP + D Mannose1 phosphate ⇌ PPi + GDP mannose  (cytosol_0)
   Genes: (fig|742726.3.peg.2770) or (fig|742726.3.peg.2770)

1026. Cystathionine L homocysteine lyase deaminating
   H2O + Cystathionine → NH3 + Pyruvate + Homocysteine  (cytosol_0)
   Genes: fig|742726.3.peg.1122

1027. trans Octodec 2 enoyl ACP NAD oxidoreductase A specific
   NADH + H + trans Octodec 2 enoyl ACP → NAD + Octodecanoyl ACP  (cytosol_0)
   Genes: fig|742726.3.peg.464

1028. FADH2 NAD oxidoreductase
   NADH + FAD + 2 H ⇌ NAD + FADH2  (cytosol_0)
   Genes: fig|742726.3.peg.538

1029. D glucuronate aldose ketose isomerase
   Glucuronate ⇌ D Fructuronate  (cytosol_0)
   Genes: RefSeq_._742726_._3_._ADLE01000011_._CDS_._10848_._11591_._fwd

1030. isotetradecanoyl Diacylglycerol kinase
   ATP + 1 2 Diisotetradecanoyl sn glycerol ⇌ ADP + 1 2 diisotetradecanoyl sn glycerol 3 phosphate  (cytosol_0)
   Genes: fig|742726.3.peg.2258

1031. L Galactono 1 4 lactone oxygen 3 oxidoreductase
   O2 + L Galactono 1 4 lactone ⇌ H2O2 + L Ascorbate + H  (cytosol_0)
   Genes: fig|742726.3.peg.2007

1032. 2 3 Dihydroxy 3 methylbutanoate NADP oxidoreductase isomerizing
   NADPH + H + ALCTT ⇌ NADP + 2 3 Dihydroxy isovalerate  (cytosol_0)
   Genes: (RefSeq.742726.3.ADLE01000008.CDS.31131.32177.rev or (fig|742726.3.peg.1064)) or (RefSeq.742726.3.ADLE01000008.CDS.31131.32177.rev or (fig|742726.3.peg.1064))

1033. 2 3 Dihydroxy 3 methylbutanoate hydro lyase
   2 3 Dihydroxy isovalerate → H2O + 3 Methyl 2 oxobutanoate  (cytosol_0)
   Genes: (fig|742726.3.peg.1068) or RefSeq.742726.3.ADLE01000008.CDS.35266.37092.rev

1034. S Alkyl L cysteine S oxide alkyl sulfenate lyase
   S Alkyl L cysteine S oxide ⇌ Dehydroalanine + Alkyl sulfenate  (cytosol_0)
   Genes: fig|742726.3.peg.1122

1035. diacylglycerol kinase n C14 0
   ATP + 1 2 Diacyl sn glycerol ditetradecanoyl ⇌ ADP + 1 2 ditetradecanoyl sn glycerol 3 phosphate  (cytosol_0)
   Genes: fig|742726.3.peg.2258

1036. R08181
   H2O + gamma Linolenoyl CoA ⇌ CoA + 2 H + Gamolenic acid  (cytosol_0)
   Genes: fig|742726.3.peg.2862

1037. diacylglycerol kinase n C16 1
   ATP + 1 2 Diacyl sn glycerol dihexadec 9 enoyl ⇌ ADP + 1 2 dihexadec 9 enoyl sn glycerol 3 phosphate  (cytosol_0)
   Genes: fig|742726.3.peg.2258

1038. R05549
   H2O + Manninotriose → Galactose + Melibiose  (cytosol_0)
   Genes: (fig|742726.3.peg.2381) or (fig|742726.3.peg.2374) or (fig|742726.3.peg.937)

1039. R04784
   H2O + 2 3 Dioxo L gulonate ⇌ CO2 + L Lyxonate  (cytosol_0)
   Genes: RefSeq_._742726_._3_._ADLE01000008_._CDS_._234677_._236353_._rev

1040. Ammonia ferredoxin oxidoreductase
   8 H + Nitrite + 6 Reducedferredoxin → 2 H2O + NH3 + 6 Oxidizedferredoxin  (cytosol_0)
   Genes: unknown gene

1041. protoheme ferro lyase protoporphyrin forming
   Heme + 2 H → Protoporphyrin + Fe2  (cytosol_0)
   Genes: unknown gene

1042. protoporphyrinogen IX oxygen oxidoreductase
   6 H2O + 2 Protoporphyrin → 3 O2 + 2 ProtoporphyrinogenIX  (cytosol_0)
   Genes: unknown gene

1043. Coproporphyrinogen oxygen oxidoreductasedecarboxylating
   2 H2O + 2 CO2 + ProtoporphyrinogenIX → O2 + 2 H + CoproporphyrinogenIII  (cytosol_0)
   Genes: unknown gene

1044. Uroporphyrinogen III carboxy lyase
   4 CO2 + CoproporphyrinogenIII → 4 H + UroporphyrinogenIII  (cytosol_0)
   Genes: unknown gene

1045. ADP D glycero D manno heptose 6 epimerase
   ADP D glycero D manno heptose → ADP L glycero D manno heptose  (cytosol_0)
   Genes: unknown gene

1046. L Isoleucine NAD oxidoreductasedeaminating
   H2O + NAD + L Isoleucine → NADH + NH3 + H + 3MOP  (cytosol_0)
   Genes: unknown gene

1047. 2 amino 4 hydroxy 6 hydroxymethyl 7 8 dihydropteridine diphosphate 4 aminobenzoate 2 amino 4 hydroxydihydropteridine 6 methenyltransferase
   ABEE + 2 Amino 4 hydroxy 6 hydroxymethyl 7 8 dihydropteridinediphosphate → PPi + H + Dihydropteroate  (cytosol_0)
   Genes: RefSeq_._1165092_._3_._ALYD01000004_._CDS_._182_._1507_._rev

1048. 2 amino 4 hydroxy 6 hydroxymethyl 7 8 dihydropteridine 4 aminobenzoate 2 amino 4 hydroxydihydropteridine 6 methenyltransferase
   ABEE + 6 hydroxymethyl dihydropterin ⇌ H2O + Dihydropteroate  (cytosol_0)
   Genes: RefSeq_._1165092_._3_._ALYD01000004_._CDS_._182_._1507_._rev

1049. 7 8 dihydropteroate L glutamate ligase ADP forming
   ATP + L Glutamate + Dihydropteroate → ADP + Phosphate + H + Dihydrofolate  (cytosol_0)
   Genes: (fig|1165092.3.peg.300) and (fig|1165092.3.peg.300)

1050. Formate dihydrofolate ligase ADP forming
   ATP + Formate + Dihydrofolate ⇌ ADP + Phosphate + 10 Formyldihydrofolate  (cytosol_0)
   Genes: fig|1165092.3.peg.2852

1051. Propane 1 2 diol NAD oxidoreductase
   NAD + R 1 2 Propanediol ⇌ NADH + H + D Lactaldehyde  (cytosol_0)
   Genes: (fig|1165092.3.peg.2097) or RefSeq.1165092.3.ALYD01000026.CDS.11401.12549.rev

1052. N Acyl L aspartate amidohydrolase
   H2O + N Acyl L aspartate ⇌ L Aspartate + Carboxylic acid  (cytosol_0)
   Genes: fig|1165092.3.peg.2235

1053. RXN0 6987c
   H2O + gly asp L ⇌ Glycine + L Aspartate  (cytosol_0)
   Genes: (fig|1165092.3.peg.3052) or RefSeq.1165092.3.ALYD01000156.CDS.1.156.rev

1054. Gly Phe aminopeptidase
   H2O + Gly Phe ⇌ Glycine + L Phenylalanine  (cytosol_0)
   Genes: (fig|1165092.3.peg.3052) or RefSeq.1165092.3.ALYD01000156.CDS.1.156.rev

1055. RXN0 6977c
   H2O + L alanylglycine ⇌ Glycine + L Alanine  (cytosol_0)
   Genes: (fig|1165092.3.peg.3052) or RefSeq.1165092.3.ALYD01000156.CDS.1.156.rev

1056. 5 10 Methylenetetrahydrofolate glycine hydroxymethyltransferase
   H2O + Glycine + 5 10 Methylenetetrahydrofolate ⇌ L Serine + Tetrahydrofolate  (cytosol_0)
   Genes: fig|1165092.3.peg.1579

1057. acetyl CoA L serine O acetyltransferase
   Acetyl CoA + L Serine → CoA + O Acetyl L serine  (cytosol_0)
   Genes: (fig|1165092.3.peg.662) or RefSeq.1165092.3.ALYD01000004.CDS.149979.150899.rev

1058. O3 acetyl L serine thiosulfate 2 amino 2 carboxyethyltransferase reducing L cysteine forming
   H2S2O3 + O Acetyl L serine + trdrd → Acetate + H + Sulfite + L Cysteine + trdox  (cytosol_0)
   Genes: fig|1165092.3.peg.802

1059. ATP acetate phosphotransferase
   ATP + Acetate ⇌ ADP + Acetylphosphate  (cytosol_0)
   Genes: (fig|1165092.3.peg.1638) or RefSeq.1165092.3.ALYD01000016.CDS.8270.9469.rev

1060. acetyl CoA phosphate acetyltransferase
   Phosphate + Acetyl CoA ⇌ CoA + Acetylphosphate  (cytosol_0)
   Genes: (fig|1165092.3.peg.1639) or RefSeq.1165092.3.ALYD01000016.CDS.9608.10603.rev

1061. diphosphate acetate phosphotransferase
   PPi + Acetate ⇌ Phosphate + Acetylphosphate  (cytosol_0)
   Genes: (fig|1165092.3.peg.1591) or RefSeq.1165092.3.ALYD01000015.CDS.36612.37547.rev

1062. Acetyl phosphate phosphohydrolase
   H2O + Acetylphosphate → Phosphate + Acetate + H  (cytosol_0)
   Genes: fig|1165092.3.peg.125

1063. N Acetyl L aspartate amidohydrolase
   H2O + N Acetyl L aspartate ⇌ Acetate + L Aspartate  (cytosol_0)
   Genes: fig|1165092.3.peg.2235

1064. N2 Acetyl L ornithine amidohydrolase
   H2O + N Acetylornithine ⇌ Acetate + Ornithine  (cytosol_0)
   Genes: (fig|1165092.3.peg.64) or (fig|1165092.3.peg.66)

1065. citrate oxaloacetate lyase forming acetate from the pro S carboxymethyl group of citrate
   Citrate ⇌ Acetate + Oxaloacetate  (cytosol_0)
   Genes: (fig|1165092.3.peg.2325) or ((fig|1165092.3.peg.2534) or (fig|1165092.3.peg.2324)) or (fig|1165092.3.peg.2326)

1066. R05138
   Acetate + H + Oxopent 4 enoate ⇌ H2O + 2 Hydroxy 6 oxo hept 2 4 dienoate  (cytosol_0)
   Genes: fig|1165092.3.peg.356

1067. O Acetyl L homoserine succinate lyase adding cysteine
   L Cysteine + O Acetyl L homoserine ⇌ Acetate + H + Cystathionine  (cytosol_0)
   Genes: fig|1165092.3.peg.800

1068. R02508
   Succinate + H + Cystathionine ⇌ L Cysteine + O Succinyl L homoserine  (cytosol_0)
   Genes: fig|1165092.3.peg.800

1069. 4 Phosphopantothenate L cysteine ligase
   CTP + L Cysteine + 4 phosphopantothenate → PPi + CMP + 2 H + R 4 Phosphopantothenoyl L cysteine  (cytosol_0)
   Genes: fig|1165092.3.peg.2144

1070. N R 4 Phosphopantothenoyl L cysteine carboxy lyase
   H + R 4 Phosphopantothenoyl L cysteine → CO2 + Phosphopantetheine  (cytosol_0)
   Genes: (fig|1165092.3.peg.2144) and (fig|1165092.3.peg.2144)

1071. ATP pantetheine 4 phosphate adenylyltransferase
   ATP + Phosphopantetheine ⇌ PPi + Dephospho CoA  (cytosol_0)
   Genes: (fig|1165092.3.peg.571) or ((fig|1165092.3.peg.1790) or RefSeq.1165092.3.ALYD01000019.CDS.22712.23485.rev)

1072. ATP dephospho CoA 3 phosphotransferase
   ATP + Dephospho CoA → ADP + CoA + H  (cytosol_0)
   Genes: RefSeq.1165092.3.ALYD01000016.CDS.15668.16252.rev or (fig|1165092.3.peg.1645)